Cysteine Metabolism in Shewanella oneidensis MR-1
Subsystem of Pinchuck2010 - Genome-scale metabolic network of Shewanella oneidensis (iSO783) (Unsaif/metabolic_modelling_advancements), a genome-scale metabolic model of Shewanella oneidensis MR-1. It holds 9 reactions and 13 genes.
The model file names no subsystems; reactions are grouped by the subsystem or pathway that their identifiers have in BiGG, VMH, KEGG or MetaCyc, so a group may be only a fragment of its pathway.

1. Sulfate adenyltransferase, EC 2.7.7.4
   atp + gtp + h2o + so4 → aps + gdp + pi + ppi  (cytosol)
   Genes: SO3726 and SO3727

2. Adenylyl-sulfate kinase, EC 2.7.1.25
   aps + atp → adp + h + paps  (cytosol)
   Genes: SO3723

3. Phosphoadenylyl-sulfate reductase (thioredoxin), EC 1.8.4.8
   paps + trdrd → 2 h + pap + so3 + trdox  (cytosol)
   Genes: SO3736

4. 3',5'-bisphosphate nucleotidase, EC 3.1.3.7, 3.1.3.97
   h2o + pap → amp + pi  (cytosol)
   Genes: SO0191 or SO1655

5. 3-mercaptopyruvate sulfurtransferase, EC 2.8.1.2
   mercppyr + so3 → pyr + tsul  (cytosol)
   Genes: SO1261

6. O-acetyl-L-serine sulfhydrylase, EC 2.5.1.47
   acser + tsul → ac + slcys  (cytosol)
   Genes: SO4056 or SO3598

7. Sulfite reductase (NADPH2), EC 1.8.1.2
   3 h2o + h2s + 3 nadp ⇌ 4 h + 3 nadph + so3  (cytosol)
   Genes: SO3737 and SO3738

8. Serine O-acetyltransferase, EC 2.3.1.30
   accoa + ser-L ⇌ acser + coa  (cytosol)
   Genes: SO2262

9. Cysteine synthase, EC 2.5.1.47, 2.5.1.65
   acser + h2s → ac + cys-L  (cytosol)
   Genes: SO2903 or SO3598